One subsystem of akk_GCF_000020225.1 (Zhangjyfree/fast-mic-manuscript), a genome-scale metabolic model of an organism or community that the file does not name: 8 reactions and 3 genes.

- 4 H+ [cytosol] + O2 [cytosol] + 2 Ubiquinol-8 [cytosol] → 2 H2O [cytosol] + 4 H+ [extracellular space] + 2 Ubiquinone-8 [cytosol]. ubiquinol oxidase (EC 7.1.1.7), encoded by NC_010655_1_1701 and NC_010655_1_1702.
- Fumarate + Menaquinol 8 → Succinate + Menaquinone 8 in the cytosol. fumarate reductase (EC 1.3.5.1), encoded by NC_010655_1_1083.
- Succinate + Ubiquinone-8 → Fumarate + Ubiquinol-8 in the cytosol. fumarate reductase complex (i.e. FRD, involved in anaerobic respiration, repressed in aerobic respiration) (EC 1.3.5.1), encoded by NC_010655_1_1083.
- Fumarate + 2-Demethylmenaquinol 8 → Succinate + 2-Demethylmenaquinone 8 in the cytosol. fumarate reductase (EC 1.3.5.1), encoded by NC_010655_1_1083.
- Succinate + Ubiquinone-6 → Fumarate + Ubiquinol-6 in the cytosol. Succinic dehydrogenase (EC 1.3.5.1), encoded by NC_010655_1_1083.
- Fumarate + Menaquinol6 → Succinate + Menaquinone6 in the cytosol. fumarate reductase (EC 1.3.5.1), encoded by NC_010655_1_1083.
- Fumarate [cytosol] + mql7 [extracellular space] ⇌ Succinate [cytosol] + Menaquinone 7 [extracellular space]. succinate dehydrogenase (menaquinol 7:0 proton) (EC 1.3.5.1), encoded by NC_010655_1_1083.
- Fumarate [cytosol] + methymenaquinol 7 [extracellular space] → Succinate [cytosol] + methylmenaquinone 7 [extracellular space]. succinate dehydrogenase (methylmenaquinol 7: 0proton) (EC 1.3.5.1), encoded by NC_010655_1_1083.

Genes: NC_010655_1_1083, NC_010655_1_1701, NC_010655_1_1702

Subsystem: succinate to cytochrome bd oxidase electron transfer